Gut microbiome atlas model msp_1382: Sulfur metabolism
Organism: Clostridiales bacterium CIM:MAG 1534 (metagenomic species pangenome msp_1382)
3 reactions.
The model file names no subsystems; reactions are grouped by the subsystem or pathway that their identifiers have in BiGG, VMH, KEGG or MetaCyc, so a group may be only a fragment of its pathway.

- H2O + 3-phosphoadenylylsulfate -> Phosphate + H+ + APS in the cytosol. 3'-Phospho-5'-adenylyl sulfate 3'(2')-phosphohydrolase (EC 3.1.3.7), no gene assigned.
- H2O + O2 + S -> H+ + Sulfite in the cytosol. Sulfur:oxygen oxidoreductase (EC 1.13.11.18), no gene assigned.
- 3-phosphoadenylylsulfate + trdrd -> Adenosine 3-5-bisphosphate + Sulfite + trdox in the cytosol. adenosine 3',5'-bisphosphate,sulfite:oxidized-thioredoxin oxidoreductase (EC 1.8.4.8), no gene assigned.